Cell wall biosynthesis in Bacillus thuringiensis HD 771
Subsystem of AGORA2 Bacillus thuringiensis HD 771, a genome-scale metabolic model of Bacillus thuringiensis HD 771, version 2.01. It holds 76 reactions and 40 genes.

- N-Acetyl-beta-D-mannosaminyl-1,4-N-acetyl-D- glucosaminyldiphosphoundecaprenol + 45 CDPglycerol <-> 45 CMP + 45 proton + Prenol-45n teichoic acid in the cytosol. CDP-glycerol polyglycerophosphate glycerophosphotransferase, no gene assigned. MetaNetX MNXR28650.
- 45 D-alanine + 45 ATP + Prenol-45n teichoic acid -> 45 AMP + 45 Water + 45 Diphosphate + Prenol-45n teichoic acid-alanine substituted in the cytosol. D-alanine-polyphosphoribitol ligase, encoded by (BTG_RS10775 or BTG_RS13440 or BTG_RS04925) and BTG_RS13425 and BTG_RS13430 and (BTG_RS13435 or BTG_RS10780). MetaNetX MNXR28649.
- Peptidoglycan polymer (n-1 subunits) + Prenol-45n teichoic acid-alanine substituted <-> glycerol teichoic acid (n=45), linked, D-ala substituted + Undecaprenyl phosphate in the cytosol. Teichoic acid D-alanine substituted export, no gene assigned. MetaNetX MNXR28654.
- UDP-N-acetyl-alpha-D-glucosamine(2-) + Undecaprenyl phosphate -> UMP + Undecaprenyl diphospho N-acetyl-glucosamine in the cytosol. UDP-N-acetylglucosamine:undecaprenylphosphate N-acetylglucosamine -1-phosphate transferase (EC 2.7.8.33), encoded by BTG_RS22065. MetaNetX MNXR81467.
- Water + 30 UDP-N-acetyl-D-galactosamine(2-) + 30 UDPglucose <-> minor teichoic acid (acetylgalactosamine glucose phosphate, n=30) + 30 UDP + 30 UMP in the cytosol. Minor teichoic acid synthesis (n=30), no gene assigned. MetaNetX MNXR84311.
- 45 UDP-N-acetyl-D-galactosamine(2-) + 45 UDP-D-glucuronate <-> 45 proton + teichuronic acid (GlcA + GalNac, 45 repeating unit) + 45 UDP + 45 UMP in the cytosol. teichuronic acid n=45 unlinked GalNAc-GlcA repeated, encoded by (BTG_RS21745 or BTG_RS12355) and unknown genes. MetaNetX MNXR67395.
- UDP-N-acetylmuramoyl-L-alanyl-gamma-D-glutamyl-L-lysyl-D-alanyl-D-alanine + Undecaprenyl phosphate -> Undecaprenyl-diphospho-N-acetylmuramoyl-L-alanyl-gamma-D-glutamyl-L-lysyl-D-alanyl-D-alanine + UMP in the cytosol. phospho-N-acetylmuramoyl-pentapeptide-transferase (gamma-glutamate) (EC 2.7.8.13), encoded by BTG_RS29800. MetaNetX MNXR55822.
- Undecaprenyl-diphospho-N-acetylmuramoyl-L-alanyl-gamma-D-glutamyl-L-lysyl-D-alanyl-D-alanine + UDP-N-acetyl-alpha-D-glucosamine(2-) -> proton + Undecaprenyl-diphospho-N-acetylmuramoyl-(N-acetylglucosamine)-L-alanyl-gamma-D-glutamyl-L-lysyl-D-alanyl-D-alanine + UDP in the cytosol. UDP-N-acetylglucosamine-N-acetylmuramyl-(pentapeptide)pyrophosphoryl-undecaprenol N-acetylglucosamine transferase (EC 2.4.1.227), encoded by BTG_RS27530 or BTG_RS29815 or BTG_RS00630. MetaNetX MNXR55984.
- ATP + Ammonium + Undecaprenyl-diphospho-N-acetylmuramoyl-(N-acetylglucosamine)-L-alanyl-gamma-D-glutamyl-L-lysyl-D-alanyl-D-alanine -> ADP + proton + hydrogenphosphate + Undecaprenyl-diphospho-N-acetylmuramoyl-(N-acetylglucosamine)-L-alanyl-D-isoglutaminyl-L-lysyl-D-alanyl-D-alanine in the cytosol. glutamine synthetase (uaaGgla) (EC 6.3.1.2), encoded by BTG_RS00870. MetaNetX MNXR83020.
- Undecaprenyl phosphate + UDP-N-acetylmuramoyl-L-alanyl-D-glutamyl-meso-2,6-diaminopimeloyl-D-alanyl-D-alanine -> Undecaprenyl-diphospho-N-acetylmuramoyl-L-alanyl-D-glutamyl-meso-2,6-diaminopimeloyl-D-alanyl-D-alanine + UMP in the cytosol. phospho-N-acetylmuramoyl-pentapeptide-transferase (meso-2,6-diaminopimelate) (EC 2.7.8.13), encoded by BTG_RS29800. MetaNetX MNXR4101.
- UDP-N-acetyl-alpha-D-glucosamine(2-) + Undecaprenyl-diphospho-N-acetylmuramoyl-L-alanyl-D-glutamyl-meso-2,6-diaminopimeloyl-D-alanyl-D-alanine -> proton + Undecaprenyl-diphospho-N-acetylmuramoyl-(N-acetylglucosamine)-L-ala-D-glu-meso-2,6-diaminopimeloyl-D-ala-D-ala + UDP in the cytosol. UDP-N-acetylglucosamine-N-acetylmuramyl-(pentapeptide)pyrophosphoryl-undecaprenol N-acetylglucosamine transferase (EC 2.4.1.227), encoded by BTG_RS00630 or BTG_RS29815 or BTG_RS27530. MetaNetX MNXR55985.
- ATP + Ammonium + Undecaprenyl-diphospho-N-acetylmuramoyl-(N-acetylglucosamine)-L-ala-D-glu-meso-2,6-diaminopimeloyl-D-ala-D-ala -> ADP + proton + hydrogenphosphate + Undecaprenyl-diphospho-N-acetylmuramoyl-(N-acetylglucosamine)-L-alanyl-D-glutaminyl-meso-2,6-diaminopimeloyl-D-alanyl-D-alanine in the cytosol. glutamine synthetase (uaagmda) (EC 6.3.1.2), encoded by BTG_RS00870. MetaNetX MNXR83021.
- Peptidoglycan polymer (n-1 subunits) + proton + Undecaprenyl-diphospho-N-acetylmuramoyl-(N-acetylglucosamine)-L-ala-D-glu-meso-2,6-diaminopimeloyl-D-ala-D-ala -> Peptidoglycan polymer (n subunits) + Carbon dioxide + Undecaprenyl diphosphate in the cytosol. Peptidoglycan subunit synthesis, encoded by BTG_RS13020 or BTG_RS21220 or BTG_RS08125 or BTG_RS12555 or BTG_RS15115. MetaNetX MNXR67415.
- Water + Undecaprenyl diphosphate -> proton + hydrogenphosphate + Undecaprenyl phosphate in the cytosol. undecaprenyl-diphosphatase (EC 3.6.1.27), encoded by BTG_RS05985 or BTG_RS17205 or BTG_RS13365. MetaNetX MNXR55989.
- Peptidoglycan polymer (n-1 subunits) + Prenol-45n teichoic acid-glucose substituted <-> glycerol teichoic acid (n=45), linked, glucose substituted + Undecaprenyl phosphate in the cytosol. Teichoic acid glucose substituted export, no gene assigned. MetaNetX MNXR28653.
- Peptidoglycan polymer (n-1 subunits) + Prenol-45n teichoic acid <-> glycerol teichoic acid (n=45), linked, unsubstituted + Undecaprenyl phosphate in the cytosol. Teichoic acid unsubstituted export, no gene assigned. MetaNetX MNXR28652.
- Prenol-45n teichoic acid + 45 UDPglucose <-> 45 proton + Prenol-45n teichoic acid-glucose substituted + 45 UDP in the cytosol. Polyglycerol-phosphate alpha-glucosyltransferase, encoded by BTG_RS21000. MetaNetX MNXR80491.
- Acetyl-CoA + D-Glucosamine 1-phosphate -> N-Acetyl-D-glucosamine 1-phosphate + Coenzyme A + proton in the cytosol. glucosamine-1-phosphate N-acetyltransferase (EC 2.3.1.157), encoded by 1218175.3.4149_5_4.peg. MetaNetX MNXR2417.
- ATP + Ammonium + Undecaprenyl-diphospho-N-acetylmuramoyl-(N-acetylglucosamine)-L-alanyl-D-glutamyl-L-lysyl-D-alanyl-D-alanine -> ADP + proton + hydrogenphosphate + Undecaprenyl-diphospho-N-acetylmuramoyl-(N-acetylglucosamine)-L-alanyl-D-glutaminyl-L-lysyl-D-alanyl-D-alanine in the cytosol. glutamine synthetase (uaaAgld) (EC 6.3.1.2), encoded by BTG_RS00870. MetaNetX MNXR83019.
- Glycerol 3-phosphate + fa6coa,Iso-C16:0 CoA Isohexadecanoyl-CoA <-> 1-hexadecanoyl-sn-glycerol 3-phosphate + Coenzyme A in the cytosol. Hexadecanoyl(palmitoyl)-glycerol-3-phosphate O-acyltransferase, encoded by BTG_RS01310 and BTG_RS30110. MetaNetX MNXR80496.
- 1,2-Diisoheptadecanoyl-sn-glycerol + UDPglucose <-> proton + Monoglucosyl-1,2 diisoheptadecanoylglycerol + UDP in the cytosol. isoheptadecanoyl-UDP-glucosyltransferase (monoglucosyl), encoded by BTG_RS18135. MetaNetX MNXR80528.
- Monoglucosyl-1,2 diisoheptadecanoylglycerol + UDPglucose <-> Diglucosyl-1,2 diisoheptadecanoylglycerol + proton + UDP in the cytosol. isoheptadecanoyl-UDP-glucosyltransferase (diglucosyl), encoded by BTG_RS18135. MetaNetX MNXR80519.
- 24 CDPglycerol + Diglucosyl-1,2 diisoheptadecanoylglycerol <-> 24 CMP + 24 proton + Isoheptadecanoyllipoteichoic acid (n=24), linked, unsubstituted in the cytosol. isoheptadecanoyl-lipoteichoic acid synthesis (n=24), linked, unsubstituted (EC 2.7.8.12), no gene assigned. MetaNetX MNXR28749.
- Isoheptadecanoyllipoteichoic acid (n=24), linked, unsubstituted + 24 UDPglucose <-> 24 proton + Isoheptadecanoyllipoteichoic acid (n=24), linked, glucose substituted + 24 UDP in the cytosol. Isoheptadecanoyl-lipoteichoic acid synthesis n=24 linked glucose substituted, encoded by BTG_RS21000. MetaNetX MNXR80537.
- 24 D-alanine + 24 ATP + Isoheptadecanoyllipoteichoic acid (n=24), linked, unsubstituted -> 24 AMP + 24 Water + Isoheptadecanoyllipoteichoic acid (n=24), linked, D-alanine substituted + 24 Diphosphate in the cytosol. Isoheptadecanoyl-lipoteichoic acid synthesis n=24 unlinked D-alanine substituted, encoded by BTG_RS13440 or BTG_RS04925 or BTG_RS10775. MetaNetX MNXR28776.
- Isoheptadecanoyllipoteichoic acid (n=24), linked, unsubstituted + 24 UDP-N-acetyl-alpha-D-glucosamine(2-) <-> 24 proton + Isoheptadecanoyllipoteichoic acid (n=24), linked, N-acetyl-D-glucosamine + 24 UDP in the cytosol. isoheptadecanoyl-lipoteichoic acid synthesis (n=24), linked, N-acetylglucosamine substituted (EC 2.7.8.-), encoded by BTG_RS22065. MetaNetX MNXR67457.
- 1,2-Diisopentadecanoyl-sn-glycerol + UDPglucose <-> proton + Monoglucosyl-1,2 diisopentadecanoylglycerol + UDP in the cytosol. isopentadecanoyl-UDP-glucosyltransferase (monoglucosyl), encoded by BTG_RS18135. MetaNetX MNXR80531.
- Monoglucosyl-1,2 diisopentadecanoylglycerol + UDPglucose <-> Diglucosyl-1,2 diisopentadecanoylglycerol + proton + UDP in the cytosol. isopentadecanoyl-UDP-glucosyltransferase (diglucosyl), encoded by BTG_RS18135. MetaNetX MNXR80522.
- 1,2-Diisotetradecanoyl-sn-glycerol + UDPglucose <-> proton + Monoglucosyl-1,2 diisotetradecanoylglycerol + UDP in the cytosol. isotetradecanoyl-UDP-glucosyltransferase (monoglucosyl), encoded by BTG_RS18135. MetaNetX MNXR80530.
- Monoglucosyl-1,2 diisotetradecanoylglycerol + UDPglucose <-> Diglucosyl-1,2 diisotetradecanoylglycerol + proton + UDP in the cytosol. isotetradecanoyl-UDP-glucosyltransferase (diglucosyl), encoded by BTG_RS18135. MetaNetX MNXR80521.
- 1,2-Diisohexadecanoyl-sn-glycerol + UDPglucose <-> proton + Monoglucosyl-1,2 diisohexadecanoylglycerol + UDP in the cytosol. isohexadecanoyl-UDP-glucosyltransferase (monoglucosyl), encoded by BTG_RS18135. MetaNetX MNXR80533.
- Monoglucosyl-1,2 diisohexadecanoylglycerol + UDPglucose <-> Diglucosyl-1,2 diisohexadecanoylglycerol + proton + UDP in the cytosol. isohexadecanoyl-UDP-glucosyltransferase (diglucosyl), encoded by BTG_RS18135. MetaNetX MNXR80524.
- 1,2-Diacyl-sn-glycerol (ditetradecanoyl, n-C14:0) + UDPglucose <-> proton + Monoglucosyl-1,2 dimyristoylglycerol + UDP in the cytosol. Myristoyl-UDP-glucosyltransferase monoglucosyl, encoded by BTG_RS18135. MetaNetX MNXR80526.
- Monoglucosyl-1,2 dimyristoylglycerol + UDPglucose <-> Diglucosyl-1,2 dimyristoylglycerol + proton + UDP in the cytosol. Myristoyl-UDP-glucosyltransferase diglucosyl, encoded by BTG_RS18135. MetaNetX MNXR80517.
- D-Glucosamine 1-phosphate <-> D-Glucosamine 6-phosphate in the cytosol. phosphoglucosamine mutase (EC 5.4.2.10), encoded by 1218175.3.4041_3.peg. MetaNetX MNXR4183.
- 1,2-Diacyl-sn-glycerol (dihexadecanoyl, n-C16:0) + UDPglucose <-> proton + Monoglucosyl-1,2 dipalmitoylglycerol + UDP in the cytosol. Palmitoyl-UDP-glucosyltransferase monoglucosyl, encoded by BTG_RS18135. MetaNetX MNXR80525.
- Monoglucosyl-1,2 dipalmitoylglycerol + UDPglucose <-> Diglucosyl-1,2 dipalmitoylglycerol + proton + UDP in the cytosol. Palmitoyl-UDP-glucosyltransferase diglucosyl, encoded by BTG_RS18135. MetaNetX MNXR80516.
- Glycerol 3-phosphate + Stearoyl-CoA (n-C18:0CoA) -> 1-octadecanoyl-sn-glycerol 3-phosphate + Coenzyme A in the cytosol. Stearoyl-glycerol-3-phosphate O-acyltransferase, encoded by BTG_RS01310 and BTG_RS30110. MetaNetX MNXR92341.
- 1,2-Diacyl-sn-glycerol (dioctadecanoyl, n-C18:0) + UDPglucose -> proton + Monoglucosyl-1,2 distearoylglycerol + UDP in the cytosol. Stearoyl-UDP-glucosyltransferase monoglucosyl, encoded by BTG_RS18135. MetaNetX MNXR94335.
- Monoglucosyl-1,2 distearoylglycerol + UDPglucose -> Diglucosyl-1,2 distearoylglycerol + proton + UDP in the cytosol. Stearoyl-UDP-glucosyltransferase diglucosyl, encoded by BTG_RS18135. MetaNetX MNXR80518.
- 24 CDPglycerol + Diglucosyl-1,2 distearoylglycerol <-> 24 CMP + 24 proton + Stearoyllipoteichoic acid (n=24), linked, unsubstituted in the cytosol. stearoyl-lipoteichoic acid synthesis (n=24), linked, unsubstituted (EC 2.7.8.12), no gene assigned. MetaNetX MNXR28748.
- Stearoyllipoteichoic acid (n=24), linked, unsubstituted + 24 UDPglucose <-> 24 proton + Stearoyllipoteichoic acid (n=24), linked, glucose substituted + 24 UDP in the cytosol. Stearoyl-lipoteichoic acsd synthesis n=24 linked glucose substituted, encoded by BTG_RS21000. MetaNetX MNXR80536.
- 24 D-alanine + 24 ATP + Stearoyllipoteichoic acid (n=24), linked, unsubstituted -> 24 AMP + 24 Water + 24 Diphosphate + Stearoyllipoteichoic acid (n=24), linked, D-alanine substituted in the cytosol. Stearoyl-lipoteichoic acid synthesis n=24 unlinked D-alanine substituted, encoded by BTG_RS13440 or BTG_RS04925 or BTG_RS10775. MetaNetX MNXR28775.
- Stearoyllipoteichoic acid (n=24), linked, unsubstituted + 24 UDP-N-acetyl-alpha-D-glucosamine(2-) <-> 24 proton + Stearoyllipoteichoic acid (n=24), linked, N-acetyl-D-glucosamine + 24 UDP in the cytosol. stearoyl-lipoteichoic acid synthesis (n=24), linked, N-acetylglucosamine substituted (EC 2.7.8.-), encoded by BTG_RS22065. MetaNetX MNXR67456.
- Glycerol 3-phosphate + Tetradecanoyl-CoA (n-C14:0CoA) <-> 1-tetradecanoyl-sn-glycerol 3-phosphate + Coenzyme A in the cytosol. Tetradecanoyl-CoA(myristoyl)-glycerol-3-phosphate O-acyltransferase, encoded by BTG_RS01310 and BTG_RS30110. MetaNetX MNXR28660.
- dTDP-4-dehydro-6-deoxy-alpha-D-glucose(2-) + L-glutamate -> 2-Oxoglutarate + dTDP-4-amino-4,6-dideoxy-D-galactose in the cytosol. dTDP-4-amino-4,6-dideoxy-D-glucose transaminase (EC 2.6.1.59), encoded by BTG_RS07340. MetaNetX MNXR76035.
- dTDP-4-dehydro-6-deoxy-alpha-D-glucose(2-) -> dTDP-4-dehydro-6-deoxy-L-mannose(2-) in the cytosol. DTDP-4-Dehydrorhamnose 3, 5-Epimerase (EC 5.1.3.13), encoded by BTG_RS14215. MetaNetX MNXR74752.
- 24 CDPglycerol + Diglucosyl-1,2 dianteisoheptadecanoylglycerol <-> Anteisoheptadecanoyllipoteichoic acid (n=24), linked, unsubstituted + 24 CMP + 24 proton in the cytosol. anteisoheptadecanoyl-lipoteichoic acid synthesis (n=24), linked, unsubstituted (EC 2.7.8.12), no gene assigned. MetaNetX MNXR28750.
- Anteisoheptadecanoyllipoteichoic acid (n=24), linked, unsubstituted + 24 UDPglucose <-> Anteisoheptadecanoyllipoteichoic acid (n=24), linked, glucose substituted + 24 proton + 24 UDP in the cytosol. Anteisoheptadecanoyl-lipoteichoic acid synthesis n=24 linked glucose substituted, encoded by BTG_RS21000. MetaNetX MNXR80538.
- Anteisoheptadecanoyllipoteichoic acid (n=24), linked, unsubstituted + 24 D-alanine + 24 ATP -> Anteisoheptadecanoyllipoteichoic acid (n=24), linked, D-alanine substituted + 24 AMP + 24 Water + 24 Diphosphate in the cytosol. Anteisoheptadecanoyl-lipoteichoic acid synthesis n=24 unlinked D-alanine substituted, encoded by BTG_RS13440 or BTG_RS04925 or BTG_RS10775. MetaNetX MNXR28777.
- Anteisoheptadecanoyllipoteichoic acid (n=24), linked, unsubstituted + 24 UDP-N-acetyl-alpha-D-glucosamine(2-) <-> Anteisoheptadecanoyllipoteichoic acid (n=24), linked, N-acetyl-D-glucosamine + 24 proton + 24 UDP in the cytosol. anteisoheptadecanoyl-lipoteichoic acid synthesis (n=24), linked, N-acetylglucosamine substituted (EC 2.7.8.-), encoded by BTG_RS22065. MetaNetX MNXR67458.
- Myristoyllipoteichoic acid (n=24), linked, unsubstituted + 24 UDPglucose <-> 24 proton + Myristoyllipoteichoic acid (n=24), linked, glucose substituted + 24 UDP in the cytosol. Myristoyl-lipoteichoic acid synthesis n=24 linked glucose substituted, encoded by BTG_RS21000. MetaNetX MNXR80535.
- Palmitoyllipoteichoic acid (n=24), linked, unsubstituted + 24 UDPglucose <-> 24 proton + Palmitoyllipoteichoic acid (n=24), linked, glucose substituted + 24 UDP in the cytosol. Palmitoyl-lipoteichoic acid synthesis n=24 linked glucose substituted, encoded by BTG_RS21000. MetaNetX MNXR80534.
- Anteisopentadecanoyllipoteichoic acid (n=24), linked, unsubstituted + 24 UDPglucose <-> Anteisopentadecanoyllipoteichoic acid (n=24), linked, glucose substituted + 24 proton + 24 UDP in the cytosol. Anteisopentadecanoyl-lipoteichoic acid synthesis n=24 linked glucose substituted, encoded by BTG_RS21000. MetaNetX MNXR80541.
- Isotetradecanoyllipoteichoic acid (n=24), linked, unsubstituted + 24 UDPglucose <-> 24 proton + Isotetradecanoyllipoteichoic acid (n=24), linked, glucose substituted + 24 UDP in the cytosol. Isotetradecanoyl-lipoteichoic acid synthesis n=24 linked glucose substituted, encoded by BTG_RS21000. MetaNetX MNXR80539.
- Isopentadecanoyllipoteichoic acid (n=24), linked, unsubstituted + 24 UDPglucose <-> 24 proton + Isopentadecanoyllipoteichoic acid (n=24), linked, glucose substituted + 24 UDP in the cytosol. Isopentadecanoyl-lipoteichoic acid synthesis n=24 linked glucose substituted, encoded by BTG_RS21000. MetaNetX MNXR80540.
- Isohexadecanoyllipoteichoic acid (n=24), linked, unsubstituted + 24 UDPglucose <-> 24 proton + Isohexadecanoyllipoteichoic acid (n=24), linked, glucose substituted + 24 UDP in the cytosol. Isohexadecanoyl-lipoteichoic acid synthesis n=24 linked glucose substituted, encoded by BTG_RS21000. MetaNetX MNXR80542.
- 24 D-alanine + 24 ATP + Myristoyllipoteichoic acid (n=24), linked, unsubstituted -> 24 AMP + 24 Water + Myristoyllipoteichoic acid (n=24), linked, D-alanine substituted + 24 Diphosphate in the cytosol. Myristoyl-lipoteichoic acid synthesis n=24 unlinked D-alanine substituted, encoded by BTG_RS10775 or BTG_RS13440 or BTG_RS04925. MetaNetX MNXR94336.
- 24 D-alanine + 24 ATP + Palmitoyllipoteichoic acid (n=24), linked, unsubstituted -> 24 AMP + 24 Water + Palmitoyllipoteichoic acid (n=24), linked, D-alanine substituted + 24 Diphosphate in the cytosol. Palmitoyl-lipoteichoic acid synthesis n=24 unlinked D-alanine substituted, encoded by BTG_RS04925 or BTG_RS13440 or BTG_RS10775. MetaNetX MNXR28773.
- Anteisopentadecanoyllipoteichoic acid (n=24), linked, unsubstituted + 24 D-alanine + 24 ATP -> Anteisopentadecanoyllipoteichoic acid (n=24), linked, D-alanine substituted + 24 AMP + 24 Water + 24 Diphosphate in the cytosol. Anteisopentadecanoyl-lipoteichoic acid synthesis n=24 unlinked D-alanine substituted, encoded by BTG_RS13440 or BTG_RS04925 or BTG_RS10775. MetaNetX MNXR80543.
- 24 D-alanine + 24 ATP + Isotetradecanoyllipoteichoic acid (n=24), linked, unsubstituted -> 24 AMP + 24 Water + Isotetradecanoyllipoteichoic acid (n=24), linked, D-alanine substituted + 24 Diphosphate in the cytosol. Isotetradecanoyl-lipoteichoic acid synthesis n=24 unlinked D-alanine substituted, encoded by BTG_RS10775 or BTG_RS13440 or BTG_RS04925. MetaNetX MNXR28778.
- 24 D-alanine + 24 ATP + Isopentadecanoyllipoteichoic acid (n=24), linked, unsubstituted -> 24 AMP + 24 Water + Isopentadecanoyllipoteichoic acid (n=24), linked, D-alanine substituted + 24 Diphosphate in the cytosol. Isopentadecanoyl-lipoteichoic acid synthesis n=24 unlinked D-alanine substituted, encoded by BTG_RS13440 or BTG_RS04925 or BTG_RS10775. MetaNetX MNXR28779.
- 24 D-alanine + 24 ATP + Isohexadecanoyllipoteichoic acid (n=24), linked, unsubstituted -> 24 AMP + 24 Water + Isohexadecanoyllipoteichoic acid (n=24), linked, D-alanine substituted + 24 Diphosphate in the cytosol. Isohexadecanoyl-lipoteichoic acid synthesis n=24 unlinked D-alanine substituted, encoded by BTG_RS10775 or BTG_RS13440 or BTG_RS04925. MetaNetX MNXR28781.
- Myristoyllipoteichoic acid (n=24), linked, unsubstituted + 24 UDP-N-acetyl-alpha-D-glucosamine(2-) <-> 24 proton + Myristoyllipoteichoic acid (n=24), linked, N-acetyl-D-glucosamine + 24 UDP in the cytosol. myristoyl-lipoteichoic acid synthesis (n=24), linked, N-acetylglucosamine substituted (EC 2.7.8.-), encoded by BTG_RS22065. MetaNetX MNXR67455.
- Palmitoyllipoteichoic acid (n=24), linked, unsubstituted + 24 UDP-N-acetyl-alpha-D-glucosamine(2-) <-> 24 proton + Palmitoyllipoteichoic acid (n=24), linked, N-acetyl-D-glucosamine + 24 UDP in the cytosol. palmitoyl-lipoteichoic acid synthesis (n=24), linked, N-acetylglucosamine substituted (EC 2.7.8.-), encoded by BTG_RS22065. MetaNetX MNXR67454.
- Anteisopentadecanoyllipoteichoic acid (n=24), linked, unsubstituted + 24 UDP-N-acetyl-alpha-D-glucosamine(2-) <-> Anteisopentadecanoyllipoteichoic acid (n=24), linked, N-acetyl-D-glucosamine + 24 proton + 24 UDP in the cytosol. anteisopentadecanoyl-lipoteichoic acid synthesis (n=24), linked, N-acetylglucosamine substituted (EC 2.7.8.-), encoded by BTG_RS22065. MetaNetX MNXR67461.
- Isotetradecanoyllipoteichoic acid (n=24), linked, unsubstituted + 24 UDP-N-acetyl-alpha-D-glucosamine(2-) <-> 24 proton + Isotetradecanoyllipoteichoic acid (n=24), linked, N-acetyl-D-glucosamine + 24 UDP in the cytosol. isotetradecanoyl-lipoteichoic acid synthesis (n=24), linked, N-acetylglucosamine substituted (EC 2.7.8.-), encoded by BTG_RS22065. MetaNetX MNXR67459.
- Isopentadecanoyllipoteichoic acid (n=24), linked, unsubstituted + 24 UDP-N-acetyl-alpha-D-glucosamine(2-) <-> 24 proton + Isopentadecanoyllipoteichoic acid (n=24), linked, N-acetyl-D-glucosamine + 24 UDP in the cytosol. isopentadecanoyl-lipoteichoic acid synthesis (n=24), linked, N-acetylglucosamine substituted (EC 2.7.8.-), encoded by BTG_RS22065. MetaNetX MNXR67460.
- Isohexadecanoyllipoteichoic acid (n=24), linked, unsubstituted + 24 UDP-N-acetyl-alpha-D-glucosamine(2-) <-> 24 proton + Isohexadecanoyllipoteichoic acid (n=24), linked, N-acetyl-D-glucosamine + 24 UDP in the cytosol. isohexadecanoyl-lipoteichoic acid synthesis (n=24), linked, N-acetylglucosamine substituted (EC 2.7.8.-), encoded by BTG_RS22065. MetaNetX MNXR67462.
- proton + Nicotinamide adenine dinucleotide phosphate - reduced + UDP-N-acetyl-3-O-(1-carboxyvinyl)-D-glucosamine -> Nicotinamide adenine dinucleotide phosphate + UDP-N-acetylmuramate in the cytosol. UDP-N-acetylenolpyruvoylglucosamine reductase (EC 1.1.1.158), encoded by BTG_RS29820 or BTG_RS12125 or BTG_RS22905. MetaNetX MNXR55988.
- L-alanine + ATP + UDP-N-acetylmuramate -> ADP + proton + hydrogenphosphate + UDP-N-acetylmuramoyl-L-alanine in the cytosol. UDP-N-acetylmuramoyl-L-alanine synthetase (EC 6.3.2.8), encoded by BTG_RS25135. MetaNetX MNXR55986.
- ATP + D-Glutamate + UDP-N-acetylmuramoyl-L-alanine -> ADP + proton + hydrogenphosphate + UDP-N-acetylmuramoyl-L-alanyl-D-glutamate in the cytosol. UDP-N-acetylmuramoyl-L-alanyl-D-glutamate synthetase (EC 6.3.2.9), encoded by BTG_RS29805. MetaNetX MNXR5205.
- meso-2,6-Diaminoheptanedioate + ATP + UDP-N-acetylmuramoyl-L-alanyl-D-glutamate -> ADP + proton + hydrogenphosphate + UDP-N-acetylmuramoyl-L-alanyl-D-gamma-glutamyl-meso-2,6-diaminopimelate in the cytosol. UDP-N-acetylmuramoyl-L-alanyl-D-glutamyl-meso-2,6-diaminopimelate synthetase (EC 6.3.2.13), encoded by BTG_RS29795. MetaNetX MNXR5186.
- D-Alanyl-D-alanine + ATP + UDP-N-acetylmuramoyl-L-alanyl-D-gamma-glutamyl-meso-2,6-diaminopimelate -> ADP + proton + hydrogenphosphate + UDP-N-acetylmuramoyl-L-alanyl-D-glutamyl-meso-2,6-diaminopimeloyl-D-alanyl-D-alanine in the cytosol. UDP-N-acetylmuramoyl-L-alanyl-D-glutamyl-meso-2,6-diaminopimeloyl-D-alanyl-D-alanine synthetase (EC 6.3.2.15), no gene assigned. MetaNetX MNXR5251.
- Farnesyl diphosphate + 8 Isopentenyl diphosphate -> 8 Diphosphate + Undecaprenyl diphosphate in the cytosol. Undecaprenyl diphosphate synthase (EC 2.5.1.31), encoded by BTG_RS00135. MetaNetX MNXR55990.
- 2-Octaprenyl-6-methoxy-1,4-benzoquinone + S-Adenosyl-L-methionine -> 2-Octaprenyl-3-methyl-6-methoxy-1,4-benzoquinone + S-Adenosyl-L-homocysteine + proton in the cytosol. URFGTT (EC 2.1.1.-), encoded by 1218175.3.1871_13.peg or 1218175.3.2637_13.peg. MetaNetX MNXR56039.